Path2Models BMID000000142837: Purine metabolism
Organism: Chlamydia trachomatis L2b/Ams4
48 reactions and 38 genes.
The model assigns no subsystems; reactions are grouped by the KEGG pathway of their KEGG reaction, so a group may be only a fragment of its pathway. Arrows are two-way because the pipeline did not curate directions.

1. ATP:pyruvate 2-O-phosphotransferase, EC 2.7.1.40
   pyruvate + ATP <-> H(+) + ADP + phosphoenolpyruvate  (intracellular)
   Genes: L2BAMS4_00343 or L2BAMS4_00526 or MetaCyc_GJU4_351_MONOMER
   KEGG R00200

2. GTP:pyruvate 2-O-phosphotransferase, EC 2.7.1.40
   H(+) + pyruvate + GTP <-> H(+) + GDP(2-) + phosphoenolpyruvate  (intracellular)
   Genes: L2BAMS4_00343 or L2BAMS4_00526
   KEGG R00430

3. 2'-Deoxyguanosine 5'-diphosphate:oxidized-thioredoxin 2'-oxidoreductase, EC 1.17.4.1
   thioredoxin + GDP(2-) <-> thioredoxin disulfide + H2O + dGDP  (intracellular)
   Genes: L2BAMS4_00880 or L2BAMS4_00881 or MetaCyc_GJU4_880_MONOMER or MetaCyc_GJU4_881_MONOMER
   KEGG R02019

4. ATP:dGMP phosphotransferase, EC 2.7.4.12, 2.7.4.8
   dGDP + ADP <-> ATP + dGMP(2-)  (intracellular)
   Genes: L2BAMS4_00032
   KEGG R02090

5. 2'-Deoxyguanosine 5'-monophosphate phosphohydrolase, EC 3.1.3.2, 3.1.3.31, 3.1.3.5, 3.1.3.6, 3.6.1.11
   H2O + dGMP(2-) <-> 2'-deoxyguanosine + phosphate  (intracellular)
   Genes: L2BAMS4_00222
   KEGG R01968

6. ATP:deoxyguanosine 5'-phosphotransferase, EC 2.7.1.113, 2.7.1.74
   H(+) + dGMP(2-) + ADP <-> ATP + 2'-deoxyguanosine  (intracellular)
   Genes: L2BAMS4_00222
   KEGG R01967

7. 2'-Deoxyguanosine 5'-triphosphate diphosphohydrolase, EC 3.5.4.25, 3.6.1.-, 3.6.1.19, 3.6.1.23, 3.6.1.55, 3.6.1.56
   H2O + dGTP(3-) <-> H(+) + diphosphate(3-) + dGMP(2-)  (intracellular)
   Genes: L2BAMS4_00636
   KEGG R01855

8. ATP:polynucleotide adenylyltransferase, EC 2.7.7.19, 2.7.7.48, 2.7.7.6
   ATP + A 3'-phosphopolynucleotide <-> diphosphate(3-) + A 3'-phosphopolynucleotide  (intracellular)
   Genes: L2BAMS4_00320 or L2BAMS4_00321 or L2BAMS4_00534
   KEGG R00435

9. polyribonucleotide:phosphate adenylyltransferase, EC 2.7.7.8
   A 3'-phosphopolynucleotide + phosphate <-> A 3'-phosphopolynucleotide + ADP  (intracellular)
   Genes: L2BAMS4_00896
   KEGG R00437

10. polyribonucleotide:phosphate guanylyltransferase, EC 2.7.7.8
   A 3'-phosphopolynucleotide + phosphate <-> GDP(2-) + A 3'-phosphopolynucleotide  (intracellular)
   Genes: L2BAMS4_00896
   KEGG R00439

11. GTP:RNA guanylyltransferase (DNA-directed), EC 2.7.7.48, 2.7.7.6
   A 3'-phosphopolynucleotide + GTP <-> diphosphate(3-) + A 3'-phosphopolynucleotide  (intracellular)
   Genes: L2BAMS4_00320 or L2BAMS4_00321 or L2BAMS4_00534
   KEGG R00441

12. Deoxyadenosine 5'-triphosphate:DNA deoxynucleotidyltransferase (DNA-directed), EC 2.7.7.7
   diphosphate(3-) + DNA <-> dATP + DNA  (intracellular)
   Genes: L2BAMS4_00049 or L2BAMS4_00078 or L2BAMS4_00189 or L2BAMS4_00267 or L2BAMS4_00345 or L2BAMS4_00518 or L2BAMS4_00563 or L2BAMS4_00573
   KEGG R00375

13. ATP:dADP phosphotransferase, EC 2.7.4.6
   ATP + dADP <-> dATP + ADP  (intracellular)
   Genes: L2BAMS4_00526 or L2BAMS4_00343 or MetaCyc_GJU4_531_MONOMER
   KEGG R01137

14. dATP:pyruvate 2-O-phosphotransferase, EC 2.7.1.40
   pyruvate + dATP <-> H(+) + dADP + phosphoenolpyruvate  (intracellular)
   Genes: L2BAMS4_00343 or L2BAMS4_00526
   KEGG R01138

15. 2'-Deoxyadenosine 5'-diphosphate:oxidized-thioredoxin 2'-oxidoreductase, EC 1.17.4.1
   thioredoxin + ADP <-> thioredoxin disulfide + H2O + dADP  (intracellular)
   Genes: L2BAMS4_00880 or L2BAMS4_00881 or MetaCyc_GJU4_880_MONOMER or MetaCyc_GJU4_881_MONOMER
   KEGG R02017

16. ATP:dAMP phosphotransferase, EC 2.7.4.11, 2.7.4.3
   dADP + ADP <-> ATP + dAMP  (intracellular)
   Genes: L2BAMS4_00130
   KEGG R01547

17. 2'-Deoxyadenosine 5'-monophosphate phosphohydrolase, EC 3.1.3.5
   H2O + dAMP <-> 2'-deoxyadenosine + phosphate  (intracellular)
   Genes: L2BAMS4_00222
   KEGG R02088

18. ATP:deoxyadenosine 5'-phosphotransferase, EC 2.7.1.74, 2.7.1.76
   H(+) + dAMP + ADP <-> ATP + 2'-deoxyadenosine  (intracellular)
   Genes: L2BAMS4_00222
   KEGG R02089

19. dGTP:pyruvate 2-O-phosphotransferase, EC 2.7.1.40
   pyruvate + dGTP(3-) <-> H(+) + dGDP + phosphoenolpyruvate  (intracellular)
   Genes: L2BAMS4_00343 or L2BAMS4_00526
   KEGG R01858

20. ATP:dGDP phosphotransferase, EC 2.7.4.6
   H(+) + ATP + dGDP <-> dGTP(3-) + ADP  (intracellular)
   Genes: L2BAMS4_00526 or L2BAMS4_00343 or MetaCyc_GJU4_531_MONOMER
   KEGG R01857

21. Deoxyguanosine 5'-triphosphate:DNA deoxynucleotidyltransferase (DNA-directed), EC 2.7.7.7
   diphosphate(3-) + DNA <-> dGTP(3-) + DNA  (intracellular)
   Genes: L2BAMS4_00049 or L2BAMS4_00078 or L2BAMS4_00189 or L2BAMS4_00267 or L2BAMS4_00345 or L2BAMS4_00518 or L2BAMS4_00563 or L2BAMS4_00573
   KEGG R00376

22. Inosine 5'-triphosphate pyrophosphohydrolase, EC 3.6.1.-, 3.6.1.19, 3.6.1.8
   H2O + ITP(3-) <-> H(+) + diphosphate(3-) + IMP(2-)  (intracellular)
   Genes: L2BAMS4_00636
   KEGG R00720

23. Inosine 5'-monophosphate phosphohydrolase, EC 3.1.3.1, 3.1.3.31, 3.1.3.5
   inosine + phosphate <-> IMP(2-) + H2O  (intracellular)
   Genes: L2BAMS4_00222 or MetaCyc_GJU4_229_MONOMER
   KEGG R01126

24. IMP:NAD+ oxidoreductase, EC 1.1.1.205
   H(+) + NADH(2-) + 5'-xanthylate(2-) <-> IMP(2-) + H2O + NAD(+)  (intracellular)
   KEGG R01130

25. IMP:L-aspartate ligase (GDP-forming), EC 6.3.4.4
   H(+) + IMP(2-) + L-aspartate(1-) + GTP <-> 2 H(+) + GDP(2-) + N(6)-(1,2-dicarboxylatoethyl)-AMP(4-) + phosphate  (intracellular)
   KEGG R01135

26. N6-(1,2-dicarboxyethyl)AMP AMP-lyase (fumarate-forming), EC 4.3.2.2
   AMP + fumarate(2-) <-> N(6)-(1,2-dicarboxylatoethyl)-AMP(4-)  (intracellular)
   KEGG R01083

27. ATP:GMP phosphotransferase, EC 2.7.4.8
   H(+) + GMP(3-) + ATP <-> GDP(2-) + ADP  (intracellular)
   Genes: L2BAMS4_00032 or MetaCyc_GJU4_31_MONOMER
   KEGG R00332

28. ATP:GDP phosphotransferase, EC 2.7.4.6, 2.7.4.8
   H(+) + GTP + ADP <-> ATP + GDP(2-)  (intracellular)
   Genes: L2BAMS4_00526 or L2BAMS4_00343 or MetaCyc_GJU4_531_MONOMER
   KEGG R00330

29. GTP diphosphohydrolase (diphosphate-forming), EC 3.5.4.25, 3.6.1.19, 3.6.1.55, 3.6.1.8, 3.6.1.9
   H2O + GTP <-> H(+) + diphosphate(3-) + GMP(3-)  (intracellular)
   Genes: L2BAMS4_00636
   KEGG R00426

30. Guanosine 5'-monophosphate phosphohydrolase, EC 3.1.3.1, 3.1.3.2, 3.1.3.25, 3.1.3.31, 3.1.3.5, 3.1.3.6, 3.6.1.11
   guanosine + phosphate <-> GMP(3-) + H2O  (intracellular)
   Genes: L2BAMS4_00222 or MetaCyc_GJU4_229_MONOMER
   KEGG R01227

31. GMP:diphosphate 5-phospho-alpha-D-ribosyltransferase, EC 2.4.2.22, 2.4.2.7, 2.4.2.8
   guanine + 5-phosphoribosyl diphosphate <-> diphosphate(3-) + GMP(3-)  (intracellular)
   KEGG R01229

32. Xanthosine-5'-phosphate:L-glutamine amido-ligase (AMP-forming), EC 6.3.4.1, 6.3.5.2
   H2O + 5'-xanthylate(2-) + ATP + L-glutamine zwitterion <-> 2 H(+) + diphosphate(3-) + GMP(3-) + AMP + L-glutamate  (intracellular)
   KEGG R01231

33. Xanthosine-5'-phosphate:ammonia ligase (AMP-forming), EC 6.3.4.1, 6.3.5.2
   2 H(+) + diphosphate(3-) + GMP(3-) + AMP <-> NH4(+) + 5'-xanthylate(2-) + ATP  (intracellular)
   KEGG R01230

34. Xanthosine 5'-phosphate phosphohydrolase, EC 3.1.3.5
   H2O + 5'-xanthylate(2-) <-> xanthosine + phosphate  (intracellular)
   Genes: L2BAMS4_00222 or MetaCyc_GJU4_229_MONOMER
   KEGG R02719

35. XTP pyrophosphohydrolase, EC 3.6.1.-, 3.6.1.19
   H(+) + diphosphate(3-) + 5'-xanthylate(2-) <-> XTP(3-) + H2O  (intracellular)
   Genes: L2BAMS4_00636
   KEGG R02720

36. 2'-Deoxyinosine-5'-triphosphate pyrophosphohydrolase, EC 3.6.1.-, 3.6.1.19
   dITP + H2O <-> H(+) + diphosphate(3-) + dIMP  (intracellular)
   Genes: L2BAMS4_00636
   KEGG R03531

37. AMP:diphosphate phospho-D-ribosyltransferase, EC 2.4.2.7, 2.4.2.8
   adenine + 5-phosphoribosyl diphosphate <-> diphosphate(3-) + AMP  (intracellular)
   KEGG R00190

38. ATP:ADP phosphatransferase, EC 2.4.2.12, 2.7.4.6, 3.6.4.10
   ATP + ADP <-> ATP + ADP  (intracellular)
   Genes: L2BAMS4_00526 or L2BAMS4_00343
   KEGG R00124

39. ATP:AMP phosphotransferase, EC 2.7.4.3
   AMP + ATP <-> 2 ADP  (intracellular)
   Genes: L2BAMS4_00130 or MetaCyc_GJU4_132_MONOMER
   KEGG R00127

40. ATP:IDP phosphotransferase, EC 2.7.4.6
   H(+) + ATP + IDP <-> ITP(3-) + ADP  (intracellular)
   Genes: L2BAMS4_00526
   KEGG R00722

41. ATP:dIDP phosphotransferase, EC 2.7.4.6
   dIDP + ATP <-> dITP + ADP  (intracellular)
   Genes: L2BAMS4_00526
   KEGG R03530

42. ATP phosphohydrolase, EC 3.6.3.6
   H2O + ATP <-> H(+) + ADP + phosphate  (intracellular)
   Genes: L2BAMS4_00310 or L2BAMS4_00311 or L2BAMS4_00312 or L2BAMS4_00313 or L2BAMS4_00314 or L2BAMS4_00316 or MetaCyc_GJU4_935_MONOMER or MetaCyc_GJU4_641_MONOMER
   KEGG R00086

43. ATP:adenylylsulfate 3'-phosphotransferase, EC 2.7.1.25
   H(+) + 3'-phosphoadenosine-5'-phosphosulfate + ADP <-> adenosine 5'-phosphosulfate + ATP  (intracellular)
   Genes: L2BAMS4_00822
   KEGG R00509

44. ATP:adenosine 5'-phosphotransferase, EC 2.7.1.20, 2.7.1.74
   H(+) + AMP + ADP <-> adenosine + ATP  (intracellular)
   Genes: L2BAMS4_00222
   KEGG R00185

45. Adenosine 5'-monophosphate phosphohydrolase, EC 3.1.3.1, 3.1.3.2, 3.1.3.31, 3.1.3.5, 3.1.3.6, 3.6.1.11, 3.6.1.5, 3.6.1.9
   adenosine + phosphate <-> AMP + H2O  (intracellular)
   Genes: L2BAMS4_00222 or MetaCyc_GJU4_229_MONOMER
   KEGG R00183

46. Adenosine:phosphate alpha-D-ribosyltransferase, EC 2.4.2.1, 2.4.2.28
   adenosine + phosphate <-> adenine + alpha-D-ribose 1-phosphate(2-)  (intracellular)
   KEGG R01561

47. AMP phosphoribohydrolase, EC 3.2.2.4
   adenine + D-ribose 5-phosphate <-> AMP + H2O  (intracellular)
   Genes: L2BAMS4_00798 or MetaCyc_GJU4_799_MONOMER
   KEGG R00182

48. guanosine:phosphate alpha-D-ribosyltransferase, EC 2.4.2.1, 2.4.2.15
   guanine + alpha-D-ribose 1-phosphate(2-) <-> guanosine + phosphate  (intracellular)
   KEGG R02147